# Sesquiterpenoid and triterpenoid biosynthesis - Peribacillus sp. S4
KEGG pathway pers00909
Organism: Peribacillus sp. S4 (Prokaryotes > Bacteria > Bacilli > Peribacillus)
Derived from the reference map by orthology, which does not show that the pathway is active here.
Only part of this genome's gene assignments is listed here.
Class: Metabolism > Metabolism of terpenoids and polyketides

Reactions
- trans,trans-Farnesyl diphosphate => Presqualene diphosphate. 2 trans,trans-Farnesyl diphosphate <=> Diphosphate + Presqualene diphosphate (R00702, EC 2.5.1.21). Catalysed by farnesyl-diphosphate farnesyltransferase: ACJ9PY_17085.
- Presqualene diphosphate => Squalene. Presqualene diphosphate + NADPH + H+ <=> Diphosphate + Squalene + NADP+ (R02872, EC 2.5.1.21). Catalysed by farnesyl-diphosphate farnesyltransferase: ACJ9PY_17085.
